Biosynthesis of nucleotide sugars - Propithecus coquereli (Coquerel's sifaka)
KEGG pathway pcoq01250
Organism: Propithecus coquereli (Coquerel's sifaka) (Eukaryotes > Animals > Mammals > Primates)
Genes are placed on KEGG's reference pathway by orthology. The organism may not use every step.
Class: Pathway map

## CMP-Neu5Ac/Neu5Gc biosynthesis, animals, UDP-GlcNAc => CMP-Neu5Ac => CMP-Neu5Gc (module M00955, complete in this genome)
(1) UDP-N-acetyl-alpha-D-glucosamine => N-Acetyl-D-mannosamine. UDP-N-acetyl-alpha-D-glucosamine + H2O <=> N-Acetyl-D-mannosamine + UDP (R00414, EC 3.2.1.183). Catalysed by bifunctional UDP-N-acetylglucosamine 2-epimerase / N-acetylmannosamine kinase: GNE (105820118).
(2) N-Acetyl-D-mannosamine => N-Acetyl-D-mannosamine 6-phosphate. ATP + N-Acetyl-D-mannosamine <=> ADP + N-Acetyl-D-mannosamine 6-phosphate (R02705, EC 2.7.1.60). Catalysed by bifunctional UDP-N-acetylglucosamine 2-epimerase / N-acetylmannosamine kinase: GNE.
(3) N-Acetyl-D-mannosamine 6-phosphate => N-Acetylneuraminate 9-phosphate. N-Acetylneuraminate 9-phosphate + Orthophosphate <=> N-Acetyl-D-mannosamine 6-phosphate + Phosphoenolpyruvate + H2O (R04435, EC 2.5.1.56, 2.5.1.57). Catalysed by sialic acid synthase: NANS (105805371).
(4) N-Acetylneuraminate 9-phosphate => N-Acetylneuraminate. N-Acetylneuraminate 9-phosphate + H2O <=> N-Acetylneuraminate + Orthophosphate (R01805, EC 3.1.3.29). Catalysed by N-acylneuraminate-9-phosphatase: NANP (105818892).
(5) N-Acetylneuraminate <=> CMP-N-acetylneuraminate. CTP + N-Acetylneuraminate <=> Diphosphate + CMP-N-acetylneuraminate (R01117, EC 2.7.7.43). Catalysed by N-acylneuraminate/3-deoxy-D-glycero-D-galacto-nononate cytidylyltransferase: CMAS (105807556).
(6) CMP-N-acetylneuraminate <=> CMP-N-glycoloylneuraminate. CMP-N-acetylneuraminate + 2 Ferrocytochrome b5 + Oxygen + 2 H+ <=> CMP-N-glycoloylneuraminate + 2 Ferricytochrome b5 + H2O (R01115, EC 1.14.18.2). Catalysed by CMP-N-acetylneuraminate monooxygenase: 105805732.

## UDP-GlcNAc biosynthesis, eukaryotes, Fru-6P => UDP-GlcNAc (module M00892, complete in this genome)
(1) D-Fructose 6-phosphate => D-Glucosamine 6-phosphate. L-Glutamine + D-Fructose 6-phosphate <=> L-Glutamate + D-Glucosamine 6-phosphate (R00768, EC 2.6.1.16). Catalysed by glutamine---fructose-6-phosphate transaminase (isomerizing): GFPT1 (105812116), GFPT2 (105823639).
(2) D-Glucosamine 6-phosphate => N-Acetyl-D-glucosamine 6-phosphate. Acetyl-CoA + D-Glucosamine 6-phosphate <=> CoA + N-Acetyl-D-glucosamine 6-phosphate (R02058, EC 2.3.1.4). Catalysed by glucosamine-phosphate N-acetyltransferase: GNPNAT1 (105825915).
(3) N-Acetyl-D-glucosamine 6-phosphate <=> N-Acetyl-alpha-D-glucosamine 1-phosphate (R08193, EC 5.4.2.3). Catalysed by phosphoacetylglucosamine mutase: PGM3 (105805345).
(4) N-Acetyl-alpha-D-glucosamine 1-phosphate => UDP-N-acetyl-alpha-D-glucosamine. UTP + N-Acetyl-alpha-D-glucosamine 1-phosphate <=> Diphosphate + UDP-N-acetyl-alpha-D-glucosamine (R00416, EC 2.7.7.23). Catalysed by UDP-N-acetylglucosamine/UDP-N-acetylgalactosamine diphosphorylase: UAP1 (105806460), UAP1L1 (105818637).

## UDP-Glc biosynthesis, Glc => UDP-Glc (module M00549, complete in this genome)
(1) alpha-D-Glucose => alpha-D-Glucose 6-phosphate. ATP + alpha-D-Glucose <=> ADP + alpha-D-Glucose 6-phosphate (R01786, EC 2.7.1.1, 2.7.1.2). Catalysed by hexokinase: HK1 (105821686), HKDC1 (105821696), HK3 (105823514), HK2 (105826871); glucokinase: GCK (105812466).
(2) alpha-D-Glucose 6-phosphate => D-Glucose 1-phosphate. D-Glucose 1-phosphate <=> alpha-D-Glucose 6-phosphate (R00959, EC 5.4.2.2). Catalysed by phosphoglucomutase: PGM1 (105806348); phosphoglucomutase / phosphopentomutase: PGM2 (105810513).
(3) D-Glucose 1-phosphate => UDP-glucose. UTP + D-Glucose 1-phosphate <=> Diphosphate + UDP-glucose (R00289, EC 2.7.7.9). Catalysed by UTP--glucose-1-phosphate uridylyltransferase: UGP2 (105806140).

## GDP-Man biosynthesis, Man => GDP-Man (module M01015, complete in this genome)
(1) D-Mannose => D-Mannose 6-phosphate. ATP + D-Mannose <=> ADP + D-Mannose 6-phosphate (R01326, EC 2.7.1.1). Catalysed by hexokinase: HK1, HKDC1, HK3, HK2.
(2) D-Mannose 6-phosphate <=> D-Mannose 1-phosphate (R01818, EC 5.4.2.8). Catalysed by phosphomannomutase: PMM1 (105805229), PMM2 (105813074).
(3) D-Mannose 1-phosphate => GDP-mannose. GTP + D-Mannose 1-phosphate <=> Diphosphate + GDP-mannose (R00885, EC 2.7.7.13). Catalysed by mannose-1-phosphate guanylyltransferase: GMPPA (105808802), GMPPB (105823928).

## UDP-Gal biosynthesis, Gal => UDP-Gal (module M00554, complete in this genome)
(1) alpha-D-Galactose => alpha-D-Galactose 1-phosphate. ATP + alpha-D-Galactose <=> ADP + alpha-D-Galactose 1-phosphate (R01092, EC 2.7.1.6). Catalysed by galactokinase: GALK1 (105824714).
(2) alpha-D-Galactose 1-phosphate => UDP-alpha-D-galactose. UDP-glucose + alpha-D-Galactose 1-phosphate <=> D-Glucose 1-phosphate + UDP-alpha-D-galactose (R00955, EC 2.7.7.12). Catalysed by UDPglucose--hexose-1-phosphate uridylyltransferase: GALT (105820368).

## GDP-L-Fuc biosynthesis, GDP-Man => GDP-L-Fuc (module M01016, complete in this genome)
(1) GDP-mannose => GDP-4-dehydro-6-deoxy-D-mannose. GDP-mannose <=> GDP-4-dehydro-6-deoxy-D-mannose + H2O (R00888, EC 4.2.1.47). Catalysed by GDPmannose 4,6-dehydratase: GMDS (105816055).
(2) GDP-4-dehydro-6-deoxy-D-mannose => GDP-L-fucose. GDP-L-fucose + NADP+ <=> GDP-4-dehydro-6-deoxy-D-mannose + NADPH + H+ (R05692, EC 1.1.1.271). Catalysed by GDP-L-fucose synthase: GFUS (105813429).

## GDP-L-Fuc biosynthesis, L-Fuc => GDP-L-Fuc (module M01001, complete in this genome)
(1) L-Fucose => L-Fucose 1-phosphate. ATP + L-Fucose <=> ADP + L-Fucose 1-phosphate (R03161, EC 2.7.1.52). Catalysed by fucokinase: FCSK (105808021).
(2) L-Fucose 1-phosphate => GDP-L-fucose. GTP + L-Fucose 1-phosphate <=> Diphosphate + GDP-L-fucose (R01951, EC 2.7.7.30). Catalysed by fucose-1-phosphate guanylyltransferase: FPGT (105822635).

## UDP-Xyl/L-Ara biosynthesis, UDP-Glc => UDP-Xyl => UDP-L-Ala (module M00997, partly present)
(1) UDP-glucose => UDP-glucuronate. UDP-glucose + H2O + 2 NAD+ <=> UDP-glucuronate + 2 NADH + 2 H+ (R00286, EC 1.1.1.22). Catalysed by UDPglucose 6-dehydrogenase: UGDH (105810501).
(2) UDP-glucuronate => UDP-D-xylose. UDP-glucuronate <=> UDP-D-xylose + CO2 (R01384, EC 4.1.1.35). Catalysed by UDP-glucuronate decarboxylase: UXS1 (105826347).
(3) UDP-D-xylose <=> UDP-L-arabinose. Reaction R01473. No gene is listed for this step.

## Further reactions
- dTDP-glucose => dTDP-4-oxo-6-deoxy-D-glucose. dTDP-glucose <=> dTDP-4-oxo-6-deoxy-D-glucose + H2O (R06513, EC 4.2.1.46). Catalysed by dTDP-glucose 4,6-dehydratase: TGDS (105812772).
- D-Fructose 6-phosphate <=> D-Mannose 6-phosphate. D-Mannose 6-phosphate <=> D-Fructose 6-phosphate (R00772, EC 5.3.1.8). Catalysed by mannose-6-phosphate isomerase: MPI (105807269).
- N-Acetyl-alpha-D-galactosamine 1-phosphate => UDP-N-acetyl-D-galactosamine. UTP + N-Acetyl-alpha-D-galactosamine 1-phosphate <=> Diphosphate + UDP-N-acetyl-D-galactosamine (R10183, EC 2.7.7.83). Catalysed by UDP-N-acetylglucosamine/UDP-N-acetylgalactosamine diphosphorylase: UAP1, UAP1L1.
- D-Mannose 6-phosphate => 3-Deoxy-D-glycero-D-galacto-non-2-ulopyranosonate 9-phosphate. Phosphoenolpyruvate + D-Mannose 6-phosphate + H2O <=> 3-Deoxy-D-glycero-D-galacto-non-2-ulopyranosonate 9-phosphate + Orthophosphate (R11439, EC 2.5.1.132). Catalysed by sialic acid synthase: NANS.
- 3-Deoxy-D-glycero-D-galacto-non-2-ulopyranosonate => CMP-3-deoxy-D-glycero-D-galacto-non-2-ulopyranosonate. CTP + 3-Deoxy-D-glycero-D-galacto-non-2-ulopyranosonate <=> Diphosphate + CMP-3-deoxy-D-glycero-D-galacto-non-2-ulopyranosonate (R11441, EC 2.7.7.92). Catalysed by N-acylneuraminate/3-deoxy-D-glycero-D-galacto-nononate cytidylyltransferase: CMAS.
- myo-Inositol => D-Glucuronate. myo-Inositol + Oxygen <=> D-Glucuronate + H2O (R01184, EC 1.13.99.1). Catalysed by inositol oxygenase: MIOX (105813914).
- N-Acetyl-D-glucosamine => N-Acetyl-D-glucosamine 6-phosphate. ATP + N-Acetyl-D-glucosamine <=> ADP + N-Acetyl-D-glucosamine 6-phosphate (R01201, EC 2.7.1.59). Catalysed by N-acetylglucosamine kinase: NAGK (105812114).
- UDP-glucose <=> UDP-alpha-D-galactose (R00291, EC 5.1.3.2). Catalysed by UDP-glucose 4-epimerase: GALE (105815686).
- alpha-D-Glucose 6-phosphate <=> D-Fructose 6-phosphate (R13199, EC 5.3.1.9). Catalysed by glucose-6-phosphate isomerase: GPI (105816198).
- D-Fructose => D-Fructose 6-phosphate. ATP + D-Fructose <=> ADP + D-Fructose 6-phosphate (R00760, EC 2.7.1.1). Catalysed by hexokinase: HK1, HKDC1, HK3, HK2.
- D-Glucosamine => D-Glucosamine 6-phosphate. ATP + D-Glucosamine <=> ADP + D-Glucosamine 6-phosphate (R01961, EC 2.7.1.1). Catalysed by hexokinase: HK1, HKDC1, HK3, HK2.
- N-Acetyl-D-galactosamine => N-Acetyl-alpha-D-galactosamine 1-phosphate. N-Acetyl-D-galactosamine + ATP <=> N-Acetyl-alpha-D-galactosamine 1-phosphate + ADP (R08967, EC 2.7.1.157). Catalysed by N-acetylgalactosamine kinase: GALK2 (105814473).

## Modules complete in this genome
- UDP-Glc biosynthesis, Glc => UDP-Glc (M00549)
- UDP-Gal biosynthesis, Gal => UDP-Gal (M00554)
- UDP-GlcNAc biosynthesis, eukaryotes, Fru-6P => UDP-GlcNAc (M00892)
- CMP-Neu5Ac/Neu5Gc biosynthesis, animals, UDP-GlcNAc => CMP-Neu5Ac => CMP-Neu5Gc (M00955)
- GDP-L-Fuc biosynthesis, GDP-Man => GDP-L-Fuc (M01016)
- UDP-GlcNAc biosynthesis, GlcNAc => UDP-GlcNAc (M01003)
- GDP-Man biosynthesis, Man => GDP-Man (M01015)
- GDP-L-Fuc biosynthesis, L-Fuc => GDP-L-Fuc (M01001)
- GDP-Man biosynthesis, Fru-6P => GDP-Man (M01000)
